A KEGG organism pathway
Organism: Escherichia coli O103:H2 12009 (EHEC) (Prokaryotes > Bacteria > Enterobacteria > Escherichia)
Genes are placed on KEGG's reference pathway by orthology. The organism may not use every step.

Reaction sequence 1 (genes listed for only part of it)
(1) D-Glucose 1-phosphate => dTDP-glucose. dTTP + D-Glucose 1-phosphate <=> Diphosphate + dTDP-glucose (R02328, EC 2.7.7.24). Catalysed by glucose-1-phosphate thymidylyltransferase: rmlA (ECO103_2519), rffH (ECO103_4375).
(2) dTDP-glucose => dTDP-4-oxo-6-deoxy-D-glucose. dTDP-glucose <=> dTDP-4-oxo-6-deoxy-D-glucose + H2O (R06513, EC 4.2.1.46). Catalysed by dTDP-glucose 4,6-dehydratase: rmlB (ECO103_2520), rffG (ECO103_4376).
(3) dTDP-4-oxo-6-deoxy-D-glucose => dTDP-4-dehydro-beta-L-rhamnose. Reaction R06514. No gene is listed for this step.
(4) dTDP-4-dehydro-beta-L-rhamnose => dTDP-L-rhamnose. Reaction R02777. No gene is listed for this step.

Further reactions
D-Glucose 1-phosphate <=> D-Glucose 6-phosphate (R08639, EC 5.4.2.2). Catalysed by phosphoglucomutase: pgm (ECO103_0685).
1D-myo-Inositol 3-phosphate => myo-Inositol. 1D-myo-Inositol 3-phosphate + H2O <=> myo-Inositol + Orthophosphate (R01187, EC 3.1.3.25). Catalysed by myo-inositol-1(or 4)-monophosphatase: suhB (ECO103_3050).
D-Glucose => D-Glucose 6-phosphate. ATP + D-Glucose <=> ADP + D-Glucose 6-phosphate (R00299, EC 2.7.1.2). Catalysed by glucokinase: glk (ECO103_2913).

Compounds on the reference map, across all species
D-Glucose; D-Glucose 6-phosphate; D-Glucose 1-phosphate; myo-Inositol; Streptomycin; dTDP-4-dehydro-beta-L-rhamnose; 2,4,6/3,5-Pentahydroxycyclohexanone; dTDP-glucose; Streptidine 6-phosphate; Streptomycin 6-phosphate; 1-Amino-1-deoxy-scyllo-inositol; Dihydrostreptomycin 6-phosphate; 1-Amino-1-deoxy-scyllo-inositol 4-phosphate; 1-Guanidino-1-deoxy-scyllo-inositol 4-phosphate; 1D-1-Guanidino-3-amino-1,3-dideoxy-scyllo-inositol; dTDP-L-rhamnose; dTDP-L-dihydrostreptose; 1D-myo-Inositol 3-phosphate; 1-Guanidino-1-deoxy-scyllo-inositol; 1D-1-Guanidino-1-deoxy-3-dehydro-scyllo-inositol; O-(1->4)-alpha-L-Dihydrostreptosyl-streptidine 6-phosphate; NDP-N-methyl-L-glucosamine; N1-Amidinostreptamine 6-phosphate; dTDP-4-oxo-6-deoxy-D-glucose

Name of this pathway: Streptomycin biosynthesis - Escherichia coli O103:H2 12009 (EHEC)
KEGG pathway eoh00521
Class: Metabolism > Biosynthesis of other secondary metabolites

Streptomycin is an aminocyclitol-aminoglycoside antibiotic produced by Streptomyces griseus. Streptomycin consists of aminocyclitol (streptidine), 6-deoxyhexose (streptose), and N-methyl-L-glucosamine moieties, which are formed by independent biosynthetic pathways. All of the moieties are derived from D-glucose. The streptidine moiety is synthesized via myo-inositol, which is then oxidized at C-1 and transaminated to give scyllo-inosamine. After phosphorylation, the compound is transamidinated by arginine. The same procedure is repeated at the C-3 position. The streptose moiety is made from D-glucose via a dTDP-glucose pathway. The exact biosynthetic route for the N-methyl-L-glucosamine moiety is unknown, though the biosynthetic gene cluster have been proposed.

Related pathways
Polyketide sugar unit biosynthesis
